Cardiolipin Biosynthesis CL(i-14:0/i-12:0/a-25:0/i-13:0) (SMP0061744, PW062696)

Organism: Homo sapiens
Category: Metabolite Pathway / Disease

Description:
Cardiolipin (CL) is an important component of the inner mitochondrial membrane where it constitutes about 20% of the total lipid composition. It is essential for the optimal function of numerous enzymes that are involved in mitochondrial energy metabolism. (Wikipedia) Cardiolipin biosynthesis occurs mainly in the mitochondria, but there also exists an alternative synthesis route for CDP-diacylglycerol that takes place in the endoplasmic reticulum. This second route may supplement this pathway. All membrane-localized enzymes are coloured dark green in the image. First, dihydroxyacetone phosphate (or glycerone phosphate) from glycolysis is used by the cytosolic enzyme glycerol-3-phosphate dehydrogenase [NAD(+)] to synthesize sn-glycerol 3-phosphate. Second, the mitochondrial outer membrane enzyme glycerol-3-phosphate acyltransferase esterifies an acyl-group to the sn-1 position of sn-glycerol 3-phosphate to form 1-acyl-sn-glycerol 3-phosphate (lysophosphatidic acid or LPA). Third, the enzyme 1-acyl-sn-glycerol-3-phosphate acyltransferase converts LPA into phosphatidic acid (PA or 1,2-diacyl-sn-glycerol 3-phosphate) by esterifying an acyl-group to the sn-2 position of the glycerol backbone. PA is then transferred to the inner mitochondrial membrane to continue cardiolipin synthesis. Fourth, magnesium-dependent phosphatidate cytidylyltransferase catalyzes the conversion of PA into CDP-diacylglycerol. Fifth, CDP-diacylglycerol--glycerol-3-phosphate 3-phosphatidyltransferase synthesizes phosphatidylglycerophosphate (PGP). Sixth, phosphatidylglycerophosphatase and protein-tyrosine phosphatase dephosphorylates PGP to form phosphatidylglycerol (PG). Last, cardiolipin synthase catalyzes the synthesis of cardiolipin by transferring a phosphatidyl group from a second CDP-diacylglycerol to PG. It requires a divalent metal cation cofactor. Newly synthesized cardiolipins undergo remodeling, a process carried out by the enzyme tafazzin. A mutated tafazzin gene disrupts this post-synthetic remodeling and causes Barth syndrome (BTHS), an X-linked human disease (PMID: 16973164). BTHS patients seem to lack acyl specificity and consequently, many potential cardiolipin species can exist (PMID: 16226238).

Reactions and transport:
1. NADH + Dihydroxyacetone phosphate + Hydrogen Ion => NAD + Glycerol 3-phosphate; catalyst: Glycerol-3-phosphate dehydrogenase [NAD(+)], cytoplasmic (GPD1)
2. Isotetradecanoyl-CoA + Glycerol 3-phosphate => Coenzyme A + LPA(i-14:0/0:0); catalyst: Glycerol-3-phosphate acyltransferase 1, mitochondrial (GPAM)
3. LPA(i-14:0/0:0) + Isododecanoyl-CoA => Coenzyme A + PA(i-14:0/i-12:0); catalyst: 1-acyl-sn-glycerol-3-phosphate acyltransferase epsilon (AGPAT5)
4. PA(i-14:0/i-12:0) + Cytidine triphosphate => CDP-DG(i-14:0/i-12:0) + Pyrophosphate; catalyst: Phosphatidate cytidylyltransferase 2 (CDS2); EC 2.7.7.41
5. CDP-DG(i-14:0/i-12:0) + Glycerol 3-phosphate => Cytidine monophosphate + PGP(i-14:0/i-12:0); catalyst: CDP-diacylglycerol--glycerol-3-phosphate 3-phosphatidyltransferase, mitochondrial (PGS1); EC 2.7.8.5
6. Water + PGP(i-14:0/i-12:0) => PG(i-14:0/i-12:0) + Phosphate; catalyst: Phosphatidylglycerophosphatase and protein-tyrosine phosphatase 1 (PTPMT1)
7. PG(i-14:0/i-12:0) + CDP-DG(a-25:0/i-13:0) => Cytidine monophosphate + CL(i-14:0/i-12:0/a-25:0/i-13:0); catalyst: Cardiolipin synthase (CRLS1)

Linked pathways:
Glycolysis via Dihydroxyacetone phosphate

Proteins:
Phosphatidate cytidylyltransferase 2 (CDS2, O95674); Cardiolipin synthase (CRLS1, Q9UJA2); CDP-diacylglycerol--glycerol-3-phosphate 3-phosphatidyltransferase, mitochondrial (PGS1, Q32NB8); Glycerol-3-phosphate acyltransferase 1, mitochondrial (GPAM, Q9HCL2); Glycerol-3-phosphate dehydrogenase [NAD(+)], cytoplasmic (GPD1, P21695); Phosphatidylglycerophosphatase and protein-tyrosine phosphatase 1 (PTPMT1, Q8WUK0); 1-acyl-sn-glycerol-3-phosphate acyltransferase epsilon (AGPAT5, Q9NUQ2)

Metabolites:
CDP-DG(a-25:0/i-13:0); CDP-DG(i-14:0/i-12:0); CL(i-14:0/i-12:0/a-25:0/i-13:0); Coenzyme A; Cytidine monophosphate; Cytidine triphosphate; Dihydroxyacetone phosphate; Glycerol 3-phosphate; Hydrogen Ion; Isododecanoyl-CoA; Isotetradecanoyl-CoA; LPA(i-14:0/0:0); NAD; NADH; PA(i-14:0/i-12:0); PG(i-14:0/i-12:0); PGP(i-14:0/i-12:0); Phosphate; Pyrophosphate; Water

References:
PMID 16678169, PMID 21173190, PMID 22409430, PMID 18238778, PMID 16460752, PMID 24549054, PMID 7772607, PMID 14702039, PMID 17974005